iSS884 (opencobra/m_model_collection): Exchange and demand reactions
Organism: an organism or community that the file does not name
55 reactions.

Boundary reactions, extracellular, enters the system: Oxygen_O2; alpha-D-Glucose_C6H12O6; NH3_NH3; D-xylose; Glycerol_C3H8O3; D-Mannose_C6H12O6; (R)-Lactate_C3H6O3; (S)-Lactate_C3H6O3; (S)(+)-Allantoin_C4H6N4O3; Biotin_C10H16N2O3S; Cellobiose_C12H22O11; Chitin; Ethanol_C2H6O; Nitrate_HNO3; (9Z)-Octadecenoic acid_C18H34O2; Orthophosphate_H3PO4; Pyruvate_C3H4O3; Sulfate_H2SO4; D-Sorbitol_C6H14O6; Sulfur_S; alpha,alpha-Trehalose_C12H22O11; Acyl-carrier protein_HSR; beta-D-Fructose_C6H12O6; Fe2+_Fe; Formate.

Boundary reactions, extracellular, leaves the system: CO2_CO2; Biomass; Ethanol_C2H6O; Urea_CH4N2O; L-Tyrosine_C9H11NO3.

Boundary reactions, extracellular, both ways: Acetate_C2H4O2; H2O_H2O; L-Alanine_C3H7NO2; L-Proline_C5H9NO2; L-Methionine_C5H11NO2S; L-Arginine_C6H14N4O2; L-Lysine_C6H14N2O2; L-Asparagine_C4H8N2O3; L-Aspartate_C4H7NO4; L-Cysteine_C3H7NO2S; L-Glutamine_C5H10N2O3; L-Glutamate_C5H9NO4; Glycine_C2H5NO2; L-Histidine_C6H9N3O2; L-Isoleucine_C6H13NO2; L-Leucine_C6H13NO2; L-Ornithine_C5H12N2O2; L-Phenylalanine_C9H11NO2; L-Serine_C3H7NO3; L-Threonine_C4H9NO3; L-Tryptophan_C11H12N2O2; L-Valine_C5H11NO2.

Boundary reactions, cytosol, enters the system: L-Arabinose; CoA_C21H36N7O16P3S.

Boundary reactions, cytosol, leaves the system: Biomass.